# Phosphatidylcholine Biosynthesis PC(20:4(5Z,8Z,11Z,14Z)/18:1(11Z)) (PW132768)

Organism: Mus musculus
Category: Metabolic
Propagated by homology from PW015585

## Summary
Phosphatidylcholines (PC) are a class of phospholipids that incorporate a phosphocholine headgroup into a diacylglycerol backbone. They are the most abundant phospholipid in eukaryotic cell membranes and has both structural and signalling roles. In eukaryotes, there exist two phosphatidylcholine biosynthesis pathways: the Kennedy pathway and the methylation pathway. The Kennedy pathway begins with the direct phosphorylation of free choline into phosphocholine followed by conversion into CDP-choline and subsequently phosphatidylcholine. It is the major synthesis route in animals. The methylation pathway involves the 3 successive methylations of phosphatidylethanolamine to form phosphatidylcholine. The first reaction of the Kennedy pathway involves the cytosol-localized enzyme choline/ethanolamine kinase catalyzing the conversion of choline into phosphocholine. Second, choline-phosphate cytidylyltransferase, localized to the endoplasmic reticulum membrane, catalyzes the conversion of phosphocholine to CDP-choline. Last, choline/ethanolaminephosphotransferase catalyzes phosphatidylcholine biosynthesis from CDP-choline. It requires either magnesium or manganese ions as cofactors. A parallel Kennedy pathway forms phosphatidylethanolamine from ethanolamine - the only difference being a different enzyme, ethanolamine-phosphate cytidylyltransferase, catalyzing the second step. Phosphatidylethanolamine is also synthesized from phosphatidylserine in the mitochondrial membrane by phosphatidylserine decarboxylase. Phosphatidylethanolamine funnels into the methylation pathway in which phosphatidylethanolamine N-methyltransferase (PEMT) then catalyzes three sequential N-methylation steps to convert phosphatidylethanolamine to phosphatidylcholine. PEMT uses S-adenosyl-L-methionine as a methyl donor.

## Proteins
Ethanolamine-phosphate cytidylyltransferase (Pcyt2, Q922E4); Phosphatidylethanolamine N-methyltransferase (Pemt, Q61907); Phosphatidylethanolamine N-methyltransferase (Pemt, Q8R0I1); Choline-phosphate cytidylyltransferase; Choline/ethanolamine kinase; Choline/EthanolaminePhosphoTransferase

## Genes in the diagram
Chka, Cept1

## Metabolites
Adenosine diphosphate; Adenosine triphosphate; Carbon dioxide; CDP-Choline; CDP-ethanolamine; Choline; Cytidine monophosphate; Cytidine triphosphate; DG(20:4(5Z,8Z,11Z,14Z)/18:1(11Z)/0:0); Ethanolamine; Hydrogen Ion; O-Phosphoethanolamine; PC(20:4(5Z,8Z,11Z,14Z)/18:1(11Z)); PE(20:4(5Z,8Z,11Z,14Z)/18:1(11Z)); PE-NMe(20:4(5Z,8Z,11Z,14Z)/18:1(11Z)); PE-NMe2(20:4(5Z,8Z,11Z,14Z)/18:1(11Z)); Phosphorylcholine; PS(20:4(5Z,8Z,11Z,14Z)/18:1(11Z)); Pyrophosphate; S-Adenosylhomocysteine; S-Adenosylmethionine

## Reactions among these elements
1. Ethanolamine + Adenosine triphosphate => O-Phosphoethanolamine + Adenosine diphosphate + Hydrogen Ion; enzyme: Choline/ethanolamine kinase (Chka)
2. Cytidine triphosphate + O-Phosphoethanolamine => Pyrophosphate + CDP-ethanolamine; enzyme: Ethanolamine-phosphate cytidylyltransferase (Pcyt2)
3. CDP-ethanolamine + DG(20:4(5Z,8Z,11Z,14Z)/18:1(11Z)/0:0) => Cytidine monophosphate + PE(20:4(5Z,8Z,11Z,14Z)/18:1(11Z)); enzyme: Choline/ethanolaminephosphotransferase
4. S-Adenosylmethionine + PE(20:4(5Z,8Z,11Z,14Z)/18:1(11Z)) => S-Adenosylhomocysteine + PE-NMe(20:4(5Z,8Z,11Z,14Z)/18:1(11Z)); enzyme: Phosphatidylethanolamine N-methyltransferase
5. PE-NMe(20:4(5Z,8Z,11Z,14Z)/18:1(11Z)) + S-Adenosylmethionine => PE-NMe2(20:4(5Z,8Z,11Z,14Z)/18:1(11Z)) + S-Adenosylhomocysteine; enzyme: Phosphatidylethanolamine N-methyltransferase
6. S-Adenosylmethionine + PE-NMe2(20:4(5Z,8Z,11Z,14Z)/18:1(11Z)) => S-Adenosylhomocysteine + PC(20:4(5Z,8Z,11Z,14Z)/18:1(11Z)); enzyme: Phosphatidylethanolamine N-methyltransferase
7. Choline + Adenosine triphosphate => Phosphorylcholine + Adenosine diphosphate; enzyme: Choline/ethanolamine kinase (Chka)
8. Phosphorylcholine + Cytidine triphosphate + Hydrogen Ion => CDP-Choline + Pyrophosphate; enzyme: Choline-phosphate cytidylyltransferase (Pcyt1a)
9. CDP-Choline + DG(20:4(5Z,8Z,11Z,14Z)/18:1(11Z)/0:0) => Cytidine monophosphate + Hydrogen Ion + PC(20:4(5Z,8Z,11Z,14Z)/18:1(11Z)); enzyme: Choline/ethanolaminephosphotransferase
10. PS(20:4(5Z,8Z,11Z,14Z)/18:1(11Z)) => PE(20:4(5Z,8Z,11Z,14Z)/18:1(11Z)) + Carbon dioxide; enzyme: Phosphatidylserine decarboxylase